Fructose and mannose metabolism in an organism or community that the file does not name
Subsystem of A3M17 (sirno/niche_expansion_data), a genome-scale metabolic model of an organism or community that the file does not name. It holds 3 reactions and 4 genes.
The model file names no subsystems; reactions are grouped by the subsystem or pathway that their identifiers have in BiGG, VMH, KEGG or MetaCyc, so a group may be only a fragment of its pathway.

reaction | equation | compartment | EC | gene rule | PMID
FBA2: D Fructose 1 phosphate D glyceraldehyde 3 phosphate lyase | D-Fructose 1-phosphate <-> Dihydroxyacetone phosphate + D-Glyceraldehyde | cytosol | 4.1.2.13 | SEED_fig_6666666_289164_peg_1689 or SEED_fig_6666666_289164_peg_2653 | -
MAN1PT: Mannose 1 phosphate guanylyltransferase | GTP + H+ + D-Mannose 1-phosphate -> GDP-D-mannose + Diphosphate | cytosol | 2.7.7.13 | SEED_fig_6666666_289164_peg_3988 | -
SBTD_D2: D sorbitol dehydrogenase  D fructose producing | NAD+ + D-Sorbitol -> D-Fructose + H+ + NADH | cytosol | 1.1.1.15 | SEED_fig_6666666_289164_peg_1019 | -

Genes: SEED_fig_6666666_289164_peg_1689, SEED_fig_6666666_289164_peg_2653, SEED_fig_6666666_289164_peg_3988, SEED_fig_6666666_289164_peg_1019